Slophii42_110 (maureencarey/paradigm): Transport, Inner Membrane
Organism: an organism or community that the file does not name
43 reactions and 6 genes.
The model file names no subsystems; reactions are grouped by the subsystem or pathway that their identifiers have in BiGG, VMH, KEGG or MetaCyc, so a group may be only a fragment of its pathway.

1. Phosphatidylethanolamine transport via ABC system (n-C14:0, periplasm)
   ATP [cytoplasm] + H2O [cytoplasm] + Phosphatidylethanolamine (ditetradecanoyl, n-C14:0) [cytoplasm] → ADP [cytoplasm] + H+ [cytoplasm] + Phosphatidylethanolamine (ditetradecanoyl, n-C14:0) [extracellular] + Phosphate [cytoplasm]
   Genes: SLOPH_86-t26_1-p1 or SLOPH_87-t26_1-p1 or SLOPH_93-t26_1-p1
   MetaNetX MNXR102442

2. 1,4-alpha-D-glucan transport via ABC system (periplasm)
   1,4-alpha-D-glucan [extracellular] + ATP [cytoplasm] + H2O [cytoplasm] → 1,4-alpha-D-glucan [cytoplasm] + ADP [cytoplasm] + H+ [cytoplasm] + Phosphate [cytoplasm]
   Genes: SLOPH_91-t26_1-p1
   MetaNetX MNXR94693

3. Phosphatidylglycerol transport via ABC system (n-C16:0, periplasm)
   ATP [cytoplasm] + H2O [cytoplasm] + Phosphatidylglycerol (dihexadecanoyl, n-C16:0) [cytoplasm] → ADP [cytoplasm] + H+ [cytoplasm] + Phosphatidylglycerol (dihexadecanoyl, n-C16:0) [extracellular] + Phosphate [cytoplasm]
   Genes: SLOPH_86-t26_1-p1 or SLOPH_87-t26_1-p1 or SLOPH_93-t26_1-p1
   MetaNetX MNXR102519

4. Phosphatidylglycerophosphate transport via ABC system (n-C12:0, periplasm)
   ATP [cytoplasm] + H2O [cytoplasm] + Phosphatidylglycerophosphate (didodecanoyl, n-C12:0) [cytoplasm] → ADP [cytoplasm] + H+ [cytoplasm] + Phosphatidylglycerophosphate (didodecanoyl, n-C12:0) [extracellular] + Phosphate [cytoplasm]
   Genes: SLOPH_86-t26_1-p1 or SLOPH_87-t26_1-p1 or SLOPH_93-t26_1-p1
   MetaNetX MNXR102550

5. Phosphatidylglycerophosphate transport via ABC system (n-C14:1, periplasm)
   ATP [cytoplasm] + H2O [cytoplasm] + Phosphatidylglycerophosphate (ditetradec-7-enoyl, n-C14:1) [cytoplasm] → ADP [cytoplasm] + H+ [cytoplasm] + Phosphatidylglycerophosphate (ditetradec-7-enoyl, n-C14:1) [extracellular] + Phosphate [cytoplasm]
   Genes: SLOPH_86-t26_1-p1 or SLOPH_87-t26_1-p1 or SLOPH_93-t26_1-p1
   MetaNetX MNXR102552

6. Sulfoacetate transport via ABC system (periplasm)
   ATP [cytoplasm] + H2O [cytoplasm] + Sulfoacetate [extracellular] → ADP [cytoplasm] + H+ [cytoplasm] + Phosphate [cytoplasm] + Sulfoacetate [cytoplasm]
   Genes: SLOPH_149-t26_1-p1
   MetaNetX MNXR104645

7. KDO(2)-lipid IV A transport via ABC system (periplasm)
   ATP [cytoplasm] + H2O [cytoplasm] + KDO(2)-lipid IV(A) [cytoplasm] → ADP [cytoplasm] + H+ [cytoplasm] + KDO(2)-lipid IV(A) [extracellular] + Phosphate [cytoplasm]
   Genes: SLOPH_86-t26_1-p1 or SLOPH_87-t26_1-p1 or SLOPH_93-t26_1-p1
   Rhea 35250, 35248; MetaNetX MNXR100899

8. Phosphatidylserine transport via ABC system (n-C18:1, periplasm)
   ATP [cytoplasm] + H2O [cytoplasm] + Phosphatidylserine (dioctadec-11-enoyl, n-C18:1) [cytoplasm] → ADP [cytoplasm] + H+ [cytoplasm] + Phosphate [cytoplasm] + Phosphatidylserine (dioctadec-11-enoyl, n-C18:1) [extracellular]
   Genes: SLOPH_93-t26_1-p1
   MetaNetX MNXR103224

9. Phosphatidylserine transport via ABC system (n-C16:1, periplasm)
   ATP [cytoplasm] + H2O [cytoplasm] + Phosphatidylserine (dihexadec-9-enoyl, n-C16:1) [cytoplasm] → ADP [cytoplasm] + H+ [cytoplasm] + Phosphate [cytoplasm] + Phosphatidylserine (dihexadec-9-enoyl, n-C16:1) [extracellular]
   Genes: SLOPH_93-t26_1-p1
   MetaNetX MNXR103222

10. Ethanesulfonate transport via ABC system (periplasm)
   ATP [cytoplasm] + Ethanesulfonate [extracellular] + H2O [cytoplasm] → ADP [cytoplasm] + Ethanesulfonate [cytoplasm] + H+ [cytoplasm] + Phosphate [cytoplasm]
   Genes: SLOPH_149-t26_1-p1
   MetaNetX MNXR97977

11. Isethionate transport via ABC system (periplasm)
   ATP [cytoplasm] + H2O [cytoplasm] + Isethionic acid [extracellular] → ADP [cytoplasm] + H+ [cytoplasm] + Isethionic acid [cytoplasm] + Phosphate [cytoplasm]
   Genes: SLOPH_149-t26_1-p1
   MetaNetX MNXR100880

12. Phosphatidate transport via ABC system (n-C14:1, periplasm)
   ATP [cytoplasm] + H2O [cytoplasm] + 1,2-ditetradec-7-enoyl-sn-glycerol 3-phosphate [cytoplasm] → ADP [cytoplasm] + H+ [cytoplasm] + 1,2-ditetradec-7-enoyl-sn-glycerol 3-phosphate [extracellular] + Phosphate [cytoplasm]
   Genes: SLOPH_86-t26_1-p1 or SLOPH_87-t26_1-p1 or SLOPH_93-t26_1-p1
   MetaNetX MNXR102306

13. Phosphatidate transport via ABC system (n-C14:0, periplasm)
   ATP [cytoplasm] + H2O [cytoplasm] + 1,2-ditetradecanoyl-sn-glycerol 3-phosphate [cytoplasm] → ADP [cytoplasm] + H+ [cytoplasm] + 1,2-ditetradecanoyl-sn-glycerol 3-phosphate [extracellular] + Phosphate [cytoplasm]
   Genes: SLOPH_86-t26_1-p1 or SLOPH_87-t26_1-p1 or SLOPH_93-t26_1-p1
   MetaNetX MNXR102305

14. Phosphatidate transport via ABC system (n-C16:0, periplasm)
   ATP [cytoplasm] + H2O [cytoplasm] + 1,2-dihexadecanoyl-sn-glycerol 3-phosphate [cytoplasm] → ADP [cytoplasm] + H+ [cytoplasm] + 1,2-dihexadecanoyl-sn-glycerol 3-phosphate [extracellular] + Phosphate [cytoplasm]
   Genes: SLOPH_86-t26_1-p1 or SLOPH_87-t26_1-p1 or SLOPH_93-t26_1-p1
   MetaNetX MNXR102307

15. Phosphatidylethanolamine transport via ABC system (n-C16:0, periplasm)
   ATP [cytoplasm] + H2O [cytoplasm] + Phosphatidylethanolamine (dihexadecanoyl, n-C16:0) [cytoplasm] → ADP [cytoplasm] + H+ [cytoplasm] + Phosphatidylethanolamine (dihexadecanoyl, n-C16:0) [extracellular] + Phosphate [cytoplasm]
   Genes: SLOPH_86-t26_1-p1 or SLOPH_87-t26_1-p1 or SLOPH_93-t26_1-p1
   MetaNetX MNXR102444

16. Chromate transport via ABC system (periplasm)
   ATP [cytoplasm] + Chromate [extracellular] + H2O [cytoplasm] → ADP [cytoplasm] + Chromate [cytoplasm] + H+ [cytoplasm] + Phosphate [cytoplasm]
   Genes: SLOPH_90-t26_1-p1
   MetaNetX MNXR96912

17. Phosphatidylethanolamine transport via ABC system (n-C16:1, periplasm)
   ATP [cytoplasm] + H2O [cytoplasm] + Phosphatidylethanolamine (dihexadec-9enoyl, n-C16:1) [cytoplasm] → ADP [cytoplasm] + H+ [cytoplasm] + Phosphatidylethanolamine (dihexadec-9enoyl, n-C16:1) [extracellular] + Phosphate [cytoplasm]
   Genes: SLOPH_86-t26_1-p1 or SLOPH_87-t26_1-p1 or SLOPH_93-t26_1-p1
   MetaNetX MNXR102445

18. Phosphatidylglycerol transport via ABC system (n-C12:0, periplasm)
   ATP [cytoplasm] + H2O [cytoplasm] + Phosphatidylglycerol (didodecanoyl, n-C12:0) [cytoplasm] → ADP [cytoplasm] + H+ [cytoplasm] + Phosphatidylglycerol (didodecanoyl, n-C12:0) [extracellular] + Phosphate [cytoplasm]
   Genes: SLOPH_86-t26_1-p1 or SLOPH_87-t26_1-p1 or SLOPH_93-t26_1-p1
   MetaNetX MNXR102516

19. Phosphatidylglycerol transport via ABC system (n-C14:0, periplasm)
   ATP [cytoplasm] + H2O [cytoplasm] + Phosphatidylglycerol (ditetradecanoyl, n-C14:0) [cytoplasm] → ADP [cytoplasm] + H+ [cytoplasm] + Phosphatidylglycerol (ditetradecanoyl, n-C14:0) [extracellular] + Phosphate [cytoplasm]
   Genes: SLOPH_86-t26_1-p1 or SLOPH_87-t26_1-p1 or SLOPH_93-t26_1-p1
   MetaNetX MNXR102517

20. Phosphatidylglycerol transport via ABC system (n-C18:1, periplasm)
   ATP [cytoplasm] + H2O [cytoplasm] + Phosphatidylglycerol (dioctadec-11-enoyl, n-C18:1) [cytoplasm] → ADP [cytoplasm] + H+ [cytoplasm] + Phosphatidylglycerol (dioctadec-11-enoyl, n-C18:1) [extracellular] + Phosphate [cytoplasm]
   Genes: SLOPH_86-t26_1-p1 or SLOPH_87-t26_1-p1 or SLOPH_93-t26_1-p1
   MetaNetX MNXR102524

21. Phosphatidylglycerophosphate transport via ABC system (n-C16:1, periplasm)
   ATP [cytoplasm] + H2O [cytoplasm] + Phosphatidylglycerophosphate (dihexadec-9-enoyl, n-C16:1) [cytoplasm] → ADP [cytoplasm] + H+ [cytoplasm] + Phosphatidylglycerophosphate (dihexadec-9-enoyl, n-C16:1) [extracellular] + Phosphate [cytoplasm]
   Genes: SLOPH_86-t26_1-p1 or SLOPH_87-t26_1-p1 or SLOPH_93-t26_1-p1
   MetaNetX MNXR102554

22. Phosphatidylglycerophosphate transport via ABC system (n-C18:0, periplasm)
   ATP [cytoplasm] + H2O [cytoplasm] + Phosphatidylglycerophosphate (dioctadecanoyl, n-C18:0) [cytoplasm] → ADP [cytoplasm] + H+ [cytoplasm] + Phosphatidylglycerophosphate (dioctadecanoyl, n-C18:0) [extracellular] + Phosphate [cytoplasm]
   Genes: SLOPH_86-t26_1-p1 or SLOPH_87-t26_1-p1 or SLOPH_93-t26_1-p1
   MetaNetX MNXR102555

23. Phosphatidate transport via ABC system (n-C12:0, periplasm)
   ATP [cytoplasm] + H2O [cytoplasm] + 1,2-didodecanoyl-sn-glycerol 3-phosphate [cytoplasm] → ADP [cytoplasm] + H+ [cytoplasm] + 1,2-didodecanoyl-sn-glycerol 3-phosphate [extracellular] + Phosphate [cytoplasm]
   Genes: SLOPH_86-t26_1-p1 or SLOPH_87-t26_1-p1 or SLOPH_93-t26_1-p1
   MetaNetX MNXR102304

24. Butanesulfonate transport via ABC system (periplasm)
   ATP [cytoplasm] + Butanesulfonate [extracellular] + H2O [cytoplasm] → ADP [cytoplasm] + Butanesulfonate [cytoplasm] + H+ [cytoplasm] + Phosphate [cytoplasm]
   Genes: SLOPH_149-t26_1-p1
   MetaNetX MNXR96350

25. Phosphatidate transport via ABC system (n-C18:0, periplasm)
   ATP [cytoplasm] + H2O [cytoplasm] + 1,2-dioctadecanoyl-sn-glycerol 3-phosphate [cytoplasm] → ADP [cytoplasm] + H+ [cytoplasm] + 1,2-dioctadecanoyl-sn-glycerol 3-phosphate [extracellular] + Phosphate [cytoplasm]
   Genes: SLOPH_86-t26_1-p1 or SLOPH_87-t26_1-p1 or SLOPH_93-t26_1-p1
   MetaNetX MNXR102309

26. Phosphatidate transport via ABC system (n-C18:1, periplasm)
   ATP [cytoplasm] + H2O [cytoplasm] + 1,2-dioctadec-11-enoyl-sn-glycerol 3-phosphate [cytoplasm] → ADP [cytoplasm] + H+ [cytoplasm] + 1,2-dioctadec-11-enoyl-sn-glycerol 3-phosphate [extracellular] + Phosphate [cytoplasm]
   Genes: SLOPH_86-t26_1-p1 or SLOPH_87-t26_1-p1 or SLOPH_93-t26_1-p1
   MetaNetX MNXR102310

27. Phosphatidylethanolamine transport via ABC system (n-C12:0, periplasm)
   ATP [cytoplasm] + H2O [cytoplasm] + Phosphatidylethanolamine (didodecanoyl, n-C12:0) [cytoplasm] → ADP [cytoplasm] + H+ [cytoplasm] + Phosphatidylethanolamine (didodecanoyl, n-C12:0) [extracellular] + Phosphate [cytoplasm]
   Genes: SLOPH_86-t26_1-p1 or SLOPH_87-t26_1-p1 or SLOPH_93-t26_1-p1
   MetaNetX MNXR102441

28. Phosphatidylethanolamine transport via ABC system (n-C18:0, periplasm)
   ATP [cytoplasm] + H2O [cytoplasm] + Phosphatidylethanolamine (dioctadecanoyl, n-C18:0) [cytoplasm] → ADP [cytoplasm] + H+ [cytoplasm] + Phosphatidylethanolamine (dioctadecanoyl, n-C18:0) [extracellular] + Phosphate [cytoplasm]
   Genes: SLOPH_86-t26_1-p1 or SLOPH_87-t26_1-p1 or SLOPH_93-t26_1-p1
   MetaNetX MNXR102450

29. Phosphatidylethanolamine transport via ABC system (n-C18:1, periplasm)
   ATP [cytoplasm] + H2O [cytoplasm] + Phosphatidylethanolamine (dioctadec-11-enoyl, n-C18:1) [cytoplasm] → ADP [cytoplasm] + H+ [cytoplasm] + Phosphatidylethanolamine (dioctadec-11-enoyl, n-C18:1) [extracellular] + Phosphate [cytoplasm]
   Genes: SLOPH_86-t26_1-p1 or SLOPH_87-t26_1-p1 or SLOPH_93-t26_1-p1
   MetaNetX MNXR102459

30. Phosphatidylglycerol transport via ABC system (n-C14:1, periplasm)
   ATP [cytoplasm] + H2O [cytoplasm] + Phosphatidylglycerol (ditetradec-7-enoyl, n-C14:1) [cytoplasm] → ADP [cytoplasm] + H+ [cytoplasm] + Phosphatidylglycerol (ditetradec-7-enoyl, n-C14:1) [extracellular] + Phosphate [cytoplasm]
   Genes: SLOPH_86-t26_1-p1 or SLOPH_87-t26_1-p1 or SLOPH_93-t26_1-p1
   MetaNetX MNXR102518

31. Phosphatidylglycerol transport via ABC system (n-C18:0, periplasm)
   ATP [cytoplasm] + H2O [cytoplasm] + Phosphatidylglycerol (dioctadecanoyl, n-C18:0) [cytoplasm] → ADP [cytoplasm] + H+ [cytoplasm] + Phosphatidylglycerol (dioctadecanoyl, n-C18:0) [extracellular] + Phosphate [cytoplasm]
   Genes: SLOPH_86-t26_1-p1 or SLOPH_87-t26_1-p1 or SLOPH_93-t26_1-p1
   MetaNetX MNXR102521

32. Phosphatidylglycerophosphate transport via ABC system (n-C14:0, periplasm)
   ATP [cytoplasm] + H2O [cytoplasm] + Phosphatidylglycerophosphate (ditetradecanoyl, n-C14:0) [cytoplasm] → ADP [cytoplasm] + H+ [cytoplasm] + Phosphatidylglycerophosphate (ditetradecanoyl, n-C14:0) [extracellular] + Phosphate [cytoplasm]
   Genes: SLOPH_86-t26_1-p1 or SLOPH_87-t26_1-p1 or SLOPH_93-t26_1-p1
   MetaNetX MNXR102551

33. Phosphatidylserine transport via ABC system (n-C14:0, periplasm)
   ATP [cytoplasm] + H2O [cytoplasm] + Phosphatidylserine (ditetradecanoyl, n-C14:0) [cytoplasm] → ADP [cytoplasm] + H+ [cytoplasm] + Phosphate [cytoplasm] + Phosphatidylserine (ditetradecanoyl, n-C14:0) [extracellular]
   Genes: SLOPH_93-t26_1-p1
   MetaNetX MNXR103219

34. Phosphatidate transport via ABC system (n-C16:1, periplasm)
   ATP [cytoplasm] + H2O [cytoplasm] + 1,2-dihexadec-9-enoyl-sn-glycerol 3-phosphate [cytoplasm] → ADP [cytoplasm] + H+ [cytoplasm] + 1,2-dihexadec-9-enoyl-sn-glycerol 3-phosphate [extracellular] + Phosphate [cytoplasm]
   Genes: SLOPH_86-t26_1-p1 or SLOPH_87-t26_1-p1 or SLOPH_93-t26_1-p1
   MetaNetX MNXR102308

35. Phosphatidylserine transport via ABC system (n-C18:0, periplasm)
   ATP [cytoplasm] + H2O [cytoplasm] + Phosphatidylserine (dioctadecanoyl, n-C18:0) [cytoplasm] → ADP [cytoplasm] + H+ [cytoplasm] + Phosphate [cytoplasm] + Phosphatidylserine (dioctadecanoyl, n-C18:0) [extracellular]
   Genes: SLOPH_93-t26_1-p1
   MetaNetX MNXR103223

36. Sulfite transport via ABC system (periplasm)
   ATP [cytoplasm] + H2O [cytoplasm] + Sulfite [extracellular] → ADP [cytoplasm] + H+ [cytoplasm] + Phosphate [cytoplasm] + Sulfite [cytoplasm]
   Genes: SLOPH_90-t26_1-p1
   MetaNetX MNXR104458

37. Phosphatidylethanolamine transport via ABC system (n-C14:1, periplasm)
   ATP [cytoplasm] + H2O [cytoplasm] + Phosphatidylethanolamine (ditetradec-7-enoyl, n-C14:1) [cytoplasm] → ADP [cytoplasm] + H+ [cytoplasm] + Phosphatidylethanolamine (ditetradec-7-enoyl, n-C14:1) [extracellular] + Phosphate [cytoplasm]
   Genes: SLOPH_86-t26_1-p1 or SLOPH_87-t26_1-p1 or SLOPH_93-t26_1-p1
   MetaNetX MNXR102443

38. Phosphatidylglycerol transport via ABC system (n-C16:1, periplasm)
   ATP [cytoplasm] + H2O [cytoplasm] + Phosphatidylglycerol (dihexadec-9-enoyl, n-C16:1) [cytoplasm] → ADP [cytoplasm] + H+ [cytoplasm] + Phosphatidylglycerol (dihexadec-9-enoyl, n-C16:1) [extracellular] + Phosphate [cytoplasm]
   Genes: SLOPH_86-t26_1-p1 or SLOPH_87-t26_1-p1 or SLOPH_93-t26_1-p1
   MetaNetX MNXR102520

39. Phosphatidylglycerophosphate transport via ABC system (n-C16:0, periplasm)
   ATP [cytoplasm] + H2O [cytoplasm] + Phosphatidylglycerophosphate (dihexadecanoyl, n-C16:0) [cytoplasm] → ADP [cytoplasm] + H+ [cytoplasm] + Phosphatidylglycerophosphate (dihexadecanoyl, n-C16:0) [extracellular] + Phosphate [cytoplasm]
   Genes: SLOPH_86-t26_1-p1 or SLOPH_87-t26_1-p1 or SLOPH_93-t26_1-p1
   MetaNetX MNXR102553

40. Phosphatidylglycerophosphate transport via ABC system (n-C18:1, periplasm)
   ATP [cytoplasm] + H2O [cytoplasm] + Phosphatidylglycerophosphate (dioctadec-11-enoyl, n-C18:1) [cytoplasm] → ADP [cytoplasm] + H+ [cytoplasm] + Phosphatidylglycerophosphate (dioctadec-11-enoyl, n-C18:1) [extracellular] + Phosphate [cytoplasm]
   Genes: SLOPH_86-t26_1-p1 or SLOPH_87-t26_1-p1 or SLOPH_93-t26_1-p1
   MetaNetX MNXR102558

41. Phosphatidylserine transport via ABC system (n-C12:0, periplasm)
   ATP [cytoplasm] + H2O [cytoplasm] + Phosphatidylserine (didodecanoyl, n-C12:0) [cytoplasm] → ADP [cytoplasm] + H+ [cytoplasm] + Phosphate [cytoplasm] + Phosphatidylserine (didodecanoyl, n-C12:0) [extracellular]
   Genes: SLOPH_93-t26_1-p1
   MetaNetX MNXR103218

42. Phosphatidylserine transport via ABC system (n-C16:0, periplasm)
   ATP [cytoplasm] + H2O [cytoplasm] + Phosphatidylserine (dihexadecanoyl, n-C16:0) [cytoplasm] → ADP [cytoplasm] + H+ [cytoplasm] + Phosphate [cytoplasm] + Phosphatidylserine (dihexadecanoyl, n-C16:0) [extracellular]
   Genes: SLOPH_93-t26_1-p1
   MetaNetX MNXR103221

43. Phosphatidylserine transport via ABC system (n-C14:1, periplasm)
   ATP [cytoplasm] + H2O [cytoplasm] + Phosphatidylserine (ditetradec-7-enoyl, n-C14:1) [cytoplasm] → ADP [cytoplasm] + H+ [cytoplasm] + Phosphate [cytoplasm] + Phosphatidylserine (ditetradec-7-enoyl, n-C14:1) [extracellular]
   Genes: SLOPH_93-t26_1-p1
   MetaNetX MNXR103220